Path2Models BMID000000142141: Biosynthesis of type II polyketide products
Organism: Klebsiella pneumoniae subsp. pneumoniae 1084
1 reaction and 3 genes.
The model assigns no subsystems; reactions are grouped by the KEGG pathway of their KEGG reaction, so a group may be only a fragment of its pathway. Arrows are two-way because the pipeline did not curate directions.

1. FMNH2:NAD+ oxidoreductase (MNXR55427_i), EC 1.5.1.-, 1.5.1.29, 1.5.1.39, 1.5.1.41, 1.5.1.42
   2 H(+) + NADH(2-) + flavin mononucleotide <-> FMNH2 + NAD(+)  (intracellular)
   Genes: A79E_4849 or A79E_1143 or A79E_3268
   KEGG R05705